Amino Acid Metabolism in an organism or community that the file does not name
Subsystem of CL_bin_1_pep (JianfengLiu1/Biohydrogen_GEMs_iMeta), a genome-scale metabolic model of an organism or community that the file does not name. It holds 7 reactions and 4 genes.
The model file names no subsystems; reactions are grouped by the subsystem or pathway that their identifiers have in BiGG, VMH, KEGG or MetaCyc, so a group may be only a fragment of its pathway.

reaction | equation | compartment | EC | gene rule | PMID
ALAD_L: L-alanine dehydrogenase | L-Alanine + H2O + NAD+ => H+ + NADH + Ammonium + Pyruvate | cytosol | 1.4.1.1 | CL_bin_1_GM001909 | -
DHQS_2: 3-dehydroquinate synthase | 2-Dehydro-3-deoxy-D-arabino-heptonate 7-phosphate => 3-Dehydroquinate + Phosphate | cytosol | - | CL_bin_1_GM002443 | -
PUTA3 | L-Glutamate 5-semialdehyde + H2O + NAD+ => L-Glutamate + 2 H+ + NADH | cytosol | 1.2.1.88, 1.5.1.12 | CL_bin_1_GM000414 | -
SHKK_1: Shikimate kinase | ATP + Shikimate => ADP + Shikimate 5-phosphate + H+ | cytosol | - | - | -
STPT1: Phosphoserine:homoserine phosphotransferase | L-Homoserine + O-Phospho-L-serine => O-Phospho-L-homoserine + L-Serine | cytosol | - | - | -
THRS_2: Threonine synthase | H2O + O-Phospho-L-homoserine => Phosphate + L-Threonine | cytosol | - | CL_bin_1_GM001762 | -
ARGSS2: Argininosuccinate synthase, reversible | L-Aspartate + ATP + L-Citrulline => AMP + N(omega)-(L-Arginino)succinate + Diphosphate | cytosol | - | - | -

Genes: CL_bin_1_GM001909, CL_bin_1_GM002443, CL_bin_1_GM000414, CL_bin_1_GM001762